map00290 in Lactiplantibacillus plantarum WCFS1
Subsystem of LPL_AU2 (Devlin-Moyer/macaw), a genome-scale metabolic model of Lactiplantibacillus plantarum WCFS1. It holds 6 reactions and 9 genes.

1. Valine transaminase, EC 2.6.1.42, 2.6.1.6
   2-Oxoglutarate + L-Valine <=> L-Glutamate + 3-Methyl-2-oxobutanoate  (cytosol)
   Genes: lp_2390

2. Leucine transaminase, EC 2.6.1.42, 2.6.1.6, 2.6.1.67
   2-Oxoglutarate + L-Leucine <=> 4-Methyl-2-oxopentanoate + L-Glutamate  (cytosol)
   Genes: lp_2390

3. Isoleucine transaminase, EC 2.6.1.42
   2-Oxoglutarate + L-Isoleucine <=> L-Glutamate + (S)-3-Methyl-2-oxopentanoate  (cytosol)
   Genes: lp_2390

4. L-serine deaminase, EC 4.3.1.15, 4.3.1.17, 4.3.1.19
   L-Serine => Ammonium + Pyruvate  (cytosol)
   Genes: lp_0505 and lp_0506

5. 2-aceto-2-hydroxybutanoate synthase, EC 2.2.1.6
   2-Oxobutanoate + H+ + Pyruvate => CO2 + (S)-2-Aceto-2-hydroxybutanoate  (cytosol)
   Genes: lp_1005

6. Acetolactate synthase, EC 2.2.1.6
   H+ + 2 Pyruvate => (S)-2-Acetolactate + CO2  (cytosol)
   Genes: (lp_0852) or (lp_3589) or (lp_3587) or (lp_0849) or (lp_2629) or (lp_1005)